A KEGG organism pathway
Organism: Conexibacter woesei (Prokaryotes > Bacteria > Actinomycetota > Conexibacter) (part 3 of 3)
The steps and any description are KEGG's general ones. This genome's genes are matched to them by orthology.

[Further reactions]
  D-Glyceraldehyde 3-phosphate <=> Glycerone phosphate (R01015, EC 5.3.1.1). Catalysed by triosephosphate isomerase (TIM): Cwoe_4528.
  D-Glyceraldehyde 3-phosphate <=> 3-Phospho-D-glyceroyl phosphate. D-Glyceraldehyde 3-phosphate + Orthophosphate + NAD+ <=> 3-Phospho-D-glyceroyl phosphate + NADH + H+ (R01061, EC 1.2.1.12). Catalysed by glyceraldehyde 3-phosphate dehydrogenase (phosphorylating): Cwoe_4530.
  D-Glyceraldehyde 3-phosphate + D-Fructose 6-phosphate <=> D-Erythrose 4-phosphate + D-Xylulose 5-phosphate. D-Fructose 6-phosphate + D-Glyceraldehyde 3-phosphate <=> D-Erythrose 4-phosphate + D-Xylulose 5-phosphate (R01067, EC 2.2.1.1). Catalysed by transketolase: Cwoe_0103.
  D-Glyceraldehyde 3-phosphate + Sedoheptulose 7-phosphate <=> D-Xylulose 5-phosphate + D-Ribose 5-phosphate. Sedoheptulose 7-phosphate + D-Glyceraldehyde 3-phosphate <=> D-Ribose 5-phosphate + D-Xylulose 5-phosphate (R01641, EC 2.2.1.1). Catalysed by transketolase: Cwoe_0103.
  D-Ribose 5-phosphate <=> 5-Phospho-alpha-D-ribose 1-diphosphate. ATP + D-Ribose 5-phosphate <=> AMP + 5-Phospho-alpha-D-ribose 1-diphosphate (R01049, EC 2.7.6.1). Catalysed by ribose-phosphate pyrophosphokinase: Cwoe_5250.
  D-Ribose 5-phosphate <=> D-Ribulose 5-phosphate (R01056, EC 5.3.1.6). Catalysed by ribose 5-phosphate isomerase B: Cwoe_0621, Cwoe_3169, Cwoe_4630, Cwoe_4690.
  D-Glyceraldehyde 3-phosphate + Sedoheptulose 7-phosphate <=> D-Erythrose 4-phosphate + D-Fructose 6-phosphate. Sedoheptulose 7-phosphate + D-Glyceraldehyde 3-phosphate <=> D-Erythrose 4-phosphate + D-Fructose 6-phosphate (R08575, EC 2.2.1.2). Catalysed by transaldolase: Cwoe_3795, Cwoe_5472; transaldolase / glucose-6-phosphate isomerase: Cwoe_4691.
  D-Fructose 6-phosphate <=> D-Fructose 1,6-bisphosphate. D-Fructose 1,6-bisphosphate + H2O <=> D-Fructose 6-phosphate + Orthophosphate (R00762, EC 3.1.3.11). Catalysed by fructose-1,6-bisphosphatase II: Cwoe_4688.
  D-Fructose 6-phosphate <=> D-Fructose 1,6-bisphosphate. Diphosphate + D-Fructose 6-phosphate <=> Orthophosphate + D-Fructose 1,6-bisphosphate (R00764, EC 2.7.1.90). Catalysed by ATP-dependent phosphofructokinase / diphosphate-dependent phosphofructokinase: Cwoe_2862.
  L-2-Aminoadipate <=> 2-Oxoadipate. L-2-Aminoadipate + 2-Oxoglutarate <=> 2-Oxoadipate + L-Glutamate (R01939, EC 2.6.1.39). Catalysed by 2-aminoadipate transaminase: Cwoe_5545, Cwoe_5940.
  2-Oxoadipate <=> Glutaryl-CoA. 2-Oxoadipate + CoA + NAD+ <=> Glutaryl-CoA + CO2 + NADH + H+ (R01933, EC 1.2.1.-). Catalysed by dihydrolipoyl dehydrogenase: Cwoe_0768, Cwoe_4396.
  Glutaryl-CoA <=> Crotonoyl-CoA. Glutaryl-CoA + Electron-transferring flavoprotein <=> Crotonoyl-CoA + Reduced electron-transferring flavoprotein + CO2 (R02488, EC 1.3.8.6). Catalysed by glutaryl-CoA dehydrogenase: Cwoe_0987.
  N6-(L-1,3-Dicarboxypropyl)-L-lysine <=> L-Lysine. N6-(L-1,3-Dicarboxypropyl)-L-lysine + NAD+ + H2O <=> L-Lysine + 2-Oxoglutarate + NADH + H+ (R00715, EC 1.5.1.7). Catalysed by saccharopine dehydrogenase (NAD+, L-lysine forming): Cwoe_3295.
  Indole <=> L-Tryptophan. L-Serine + Indole <=> L-Tryptophan + H2O (R00674, EC 4.2.1.20). Catalysed by tryptophan synthase alpha chain: Cwoe_2860; tryptophan synthase beta chain: Cwoe_2859; tryptophan synthase beta chain: Cwoe_1139.
  L-Arginine <=> Urea + L-Ornithine. L-Arginine + H2O <=> L-Ornithine + Urea (R00551, EC 3.5.3.1). Catalysed by arginase: Cwoe_0654, Cwoe_2669, Cwoe_5820.
  Urea <=> Urea-1-carboxylate. ATP + Urea + HCO3- <=> ADP + Orthophosphate + Urea-1-carboxylate (R00774, EC 6.3.4.6). Catalysed by urea/guanidine carboxylase: Cwoe_1574.
  L-Arginine <=> Agmatine. L-Arginine <=> Agmatine + CO2 (R00566, EC 4.1.1.19). Catalysed by arginine decarboxylase: Cwoe_2291, Cwoe_2805, Cwoe_4595.
  Agmatine <=> Putrescine. Agmatine + H2O <=> Putrescine + Urea (R01157, EC 3.5.3.11). Catalysed by agmatinase: Cwoe_2579.
  Agmatine <=> N-Carbamoylputrescine. Agmatine + H2O <=> N-Carbamoylputrescine + Ammonia (R01416, EC 3.5.3.12). Catalysed by agmatine deiminase: Cwoe_4219.
  Propanoyl-CoA <=> (S)-Methylmalonyl-CoA. ATP + Propanoyl-CoA + HCO3- <=> ADP + Orthophosphate + (S)-Methylmalonyl-CoA (R01859, EC 6.4.1.3). Catalysed by acetyl-CoA/propionyl-CoA/long-chain acyl-CoA carboxylase, biotin carboxylase, biotin carboxyl carrier protein: Cwoe_5538.
  Prephenate <=> 3-(4-Hydroxyphenyl)pyruvate. Prephenate + NAD+ <=> 3-(4-Hydroxyphenyl)pyruvate + CO2 + NADH + H+ (R01728, EC 1.3.1.12). Catalysed by prephenate dehydrogenase: Cwoe_3737.
  Isocitrate <=> Oxalosuccinate. Isocitrate + NADP+ <=> Oxalosuccinate + NADPH + H+ (R01899, EC 1.1.1.42). Catalysed by isocitrate dehydrogenase: Cwoe_0911.
  Oxalosuccinate <=> 2-Oxoglutarate. Oxalosuccinate <=> 2-Oxoglutarate + CO2 (R00268, EC 1.1.1.42). Catalysed by isocitrate dehydrogenase: Cwoe_0911.
  (S)-Malate <=> Fumarate. (S)-Malate <=> Fumarate + H2O (R01082, EC 4.2.1.2). Catalysed by fumarate hydratase, class II: Cwoe_5854.
  alpha-D-Glucose 6-phosphate <=> beta-D-Glucose 6-phosphate (R02739, EC 5.3.1.9). Catalysed by transaldolase / glucose-6-phosphate isomerase: Cwoe_4691; glucose/mannose-6-phosphate isomerase: Cwoe_4612.
  beta-D-Glucose 6-phosphate <=> D-Glucono-1,5-lactone 6-phosphate. beta-D-Glucose 6-phosphate + NADP+ <=> D-Glucono-1,5-lactone 6-phosphate + NADPH + H+ (R02736, EC 1.1.1.363, 1.1.1.49). Catalysed by glucose-6-phosphate 1-dehydrogenase: Cwoe_1220, Cwoe_2510, Cwoe_4949.
  D-Glucono-1,5-lactone 6-phosphate <=> 6-Phospho-D-gluconate. D-Glucono-1,5-lactone 6-phosphate + H2O <=> 6-Phospho-D-gluconate (R02035, EC 3.1.1.31). Catalysed by 6-phosphogluconolactonase: Cwoe_4692.
  6-Phospho-D-gluconate <=> D-Ribulose 5-phosphate. 6-Phospho-D-gluconate + NADP+ <=> D-Ribulose 5-phosphate + CO2 + NADPH + H+ (R01528, EC 1.1.1.44). Catalysed by 6-phosphogluconate dehydrogenase: Cwoe_2511, Cwoe_4301.
  6-Phospho-D-gluconate <=> D-Ribulose 5-phosphate. 6-Phospho-D-gluconate + NAD+ <=> D-Ribulose 5-phosphate + CO2 + NADH + H+ (R10221, EC 1.1.1.343). Catalysed by 6-phosphogluconate dehydrogenase: Cwoe_2511, Cwoe_4301.
  beta-D-Glucose 6-phosphate <=> D-Glucono-1,5-lactone 6-phosphate. beta-D-Glucose 6-phosphate + NAD+ <=> D-Glucono-1,5-lactone 6-phosphate + NADH + H+ (R10907, EC 1.1.1.363). Catalysed by glucose-6-phosphate 1-dehydrogenase: Cwoe_1220, Cwoe_2510, Cwoe_4949.
  alpha-D-Glucose 6-phosphate <=> beta-D-Fructose 6-phosphate (R02740, EC 5.3.1.9). Catalysed by transaldolase / glucose-6-phosphate isomerase: Cwoe_4691; glucose/mannose-6-phosphate isomerase: Cwoe_4612.
  alpha-D-Glucose 6-phosphate <=> D-Fructose 6-phosphate (R13199, EC 5.3.1.9). Catalysed by transaldolase / glucose-6-phosphate isomerase: Cwoe_4691; glucose/mannose-6-phosphate isomerase: Cwoe_4612.
  D-Glucose 6-phosphate <=> D-Glucose. ATP + D-Glucose <=> ADP + D-Glucose 6-phosphate (R00299, EC 2.7.1.2). Catalysed by glucokinase: Cwoe_3307, Cwoe_5264, Cwoe_5641.
  D-Glucono-1,5-lactone <=> D-Gluconic acid. D-Glucono-1,5-lactone + H2O <=> D-Gluconic acid (R01519, EC 3.1.1.17). Catalysed by gluconolactonase: Cwoe_2741.
  D-Glucose 6-phosphate <=> D-Fructose 6-phosphate (R00771, EC 5.3.1.9). Catalysed by transaldolase / glucose-6-phosphate isomerase: Cwoe_4691; glucose/mannose-6-phosphate isomerase: Cwoe_4612.
  D-Glucose 6-phosphate <=> 1D-myo-Inositol 3-phosphate (R07324, EC 5.5.1.4). Catalysed by myo-inositol-1-phosphate synthase: Cwoe_0790.
  1D-myo-Inositol 3-phosphate <=> myo-Inositol. 1D-myo-Inositol 3-phosphate + H2O <=> myo-Inositol + Orthophosphate (R01187, EC 3.1.3.25). Catalysed by myo-inositol-1(or 4)-monophosphatase: Cwoe_0630, Cwoe_4057, Cwoe_5823.
  myo-Inositol <=> 2,4,6/3,5-Pentahydroxycyclohexanone. myo-Inositol + NAD+ <=> 2,4,6/3,5-Pentahydroxycyclohexanone + NADH + H+ (R01183, EC 1.1.1.18). Catalysed by myo-inositol 2-dehydrogenase / D-chiro-inositol 1-dehydrogenase: Cwoe_1950.
  alpha,alpha-Trehalose <=> D-Glucose. alpha,alpha-Trehalose + H2O <=> 2 D-Glucose (R00010, EC 3.2.1.28). Catalysed by alpha,alpha-trehalase: Cwoe_0304, Cwoe_0874, Cwoe_1555.
  alpha,alpha-Trehalose <=> D-Glucose. alpha,alpha-Trehalose + Orthophosphate <=> D-Glucose + beta-D-Glucose 1-phosphate (R02727, EC 2.4.1.64). Catalysed by alpha,alpha-trehalose phosphorylase: Cwoe_2513.
  L-Homoserine <=> O-Succinyl-L-homoserine. Succinyl-CoA + L-Homoserine <=> CoA + O-Succinyl-L-homoserine (R01777, EC 2.3.1.46). Catalysed by homoserine O-acetyltransferase/O-succinyltransferase: Cwoe_0712.
  O-Succinyl-L-homoserine <=> Succinate + L-Cystathionine. O-Succinyl-L-homoserine + L-Cysteine <=> L-Cystathionine + Succinate (R03260, EC 2.5.1.48). Catalysed by cystathionine gamma-synthase: Cwoe_0909.
  Succinate <=> Succinyl-CoA. ATP + Succinate + CoA <=> ADP + Orthophosphate + Succinyl-CoA (R00405, EC 6.2.1.5). Catalysed by succinyl-CoA synthetase alpha subunit: Cwoe_4215, Cwoe_5544; succinyl-CoA synthetase beta subunit: Cwoe_5543.
  Succinate <=> Fumarate. Quinone + Succinate <=> Hydroquinone + Fumarate (R02164, EC 1.3.5.1). Catalysed by succinate dehydrogenase flavoprotein subunit: Cwoe_5261, Cwoe_5284; succinate dehydrogenase iron-sulfur subunit: Cwoe_5260, Cwoe_5285; succinate dehydrogenase cytochrome b subunit: Cwoe_5262, Cwoe_5286.
  L-Threonine <=> Glycine. L-Threonine <=> Glycine + Acetaldehyde (R00751, EC 4.1.2.48). Catalysed by threonine aldolase: Cwoe_5568.
  L-Threonine <=> 2-Oxobutanoate. L-Threonine <=> 2-Oxobutanoate + Ammonia (R00996, EC 4.3.1.19). Catalysed by threonine dehydratase: Cwoe_4230.
  beta-Citronellol <=> (R)-(+)-Citronellal. beta-Citronellol + NAD+ <=> (R)-(+)-Citronellal + NADH + H+ (R10125, EC 1.1.1.-). Catalysed by citronellol/citronellal dehydrogenase: Cwoe_2554.
  Aminofructose 6-phosphate <=> Iminoerythrose 4-phosphate. Aminofructose 6-phosphate + D-Ribose 5-phosphate <=> Iminoerythrose 4-phosphate + Sedoheptulose 7-phosphate (R06590, EC 2.2.1.1). Catalysed by transketolase: Cwoe_0103.
  Cadaverine <=> 5-Aminopentanal. Cadaverine + H2O + Oxygen <=> 5-Aminopentanal + Ammonia + Hydrogen peroxide (R06740, EC 1.4.3.21). Catalysed by primary-amine oxidase: Cwoe_3876.
  AMP <=> ADP. ATP + AMP <=> 2 ADP (R00127, EC 2.7.4.3). Catalysed by adenylate kinase: Cwoe_1361.
  IMP <=> 1-(5'-Phosphoribosyl)-5-formamido-4-imidazolecarboxamide. IMP + H2O <=> 1-(5'-Phosphoribosyl)-5-formamido-4-imidazolecarboxamide (R01127, EC 3.5.4.10). Catalysed by phosphoribosylaminoimidazolecarboxamide formyltransferase / IMP cyclohydrolase: Cwoe_0827.
  IMP <=> Xanthosine 5'-phosphate. IMP + NAD+ + H2O <=> Xanthosine 5'-phosphate + NADH + H+ (R01130, EC 1.1.1.205). Catalysed by IMP dehydrogenase: Cwoe_1874.
  Xanthosine 5'-phosphate <=> Xanthine. Xanthosine 5'-phosphate + Diphosphate <=> Xanthine + 5-Phospho-alpha-D-ribose 1-diphosphate (R02142, EC 2.4.2.8). Catalysed by hypoxanthine phosphoribosyltransferase: Cwoe_1672.
  Xanthosine 5'-phosphate <=> Xanthosine. Xanthosine 5'-phosphate + H2O <=> Xanthosine + Orthophosphate (R02719, EC 3.1.3.5). Catalysed by 5'-nucleotidase: Cwoe_0839; 5'/3'-nucleotidase: Cwoe_1369.
  Xanthosine <=> Xanthine. Xanthosine + H2O <=> Xanthine + D-Ribose (R02143, EC 3.2.2.1). Catalysed by purine nucleosidase: Cwoe_3809.
  Xanthosine <=> Xanthine. Xanthosine + Orthophosphate <=> Xanthine + alpha-D-Ribose 1-phosphate (R02297, EC 2.4.2.1). Catalysed by purine-nucleoside phosphorylase: Cwoe_1668.
  L-Asparagine <=> L-Aspartate. L-Asparagine + H2O <=> L-Aspartate + Ammonia (R00485, EC 3.5.1.1). Catalysed by L-asparaginase: Cwoe_0189, Cwoe_0192.
  Sulfate <=> Adenylyl sulfate. ATP + Sulfate <=> Diphosphate + Adenylyl sulfate (R00529, EC 2.7.7.4). Catalysed by sulfate adenylyltransferase subunit 1: Cwoe_5536; sulfate adenylyltransferase subunit 2: Cwoe_5535.
  L-Asparagine <=> L-Aspartate. ATP + L-Aspartate + L-Glutamine + H2O <=> AMP + Diphosphate + L-Asparagine + L-Glutamate (R00578, EC 6.3.5.4). Catalysed by asparagine synthase (glutamine-hydrolysing): Cwoe_5298, Cwoe_5318.
  N-Acetylornithine <=> L-Ornithine. N-Acetylornithine + H2O <=> Acetate + L-Ornithine (R00669, EC 3.5.1.16). Catalysed by acetylornithine deacetylase: Cwoe_0810, Cwoe_2321, Cwoe_2784, Cwoe_2806, Cwoe_4015.
  Ethanol <=> Acetaldehyde. Ethanol + NAD+ <=> Acetaldehyde + NADH + H+ (R00754, EC 1.1.1.1). Catalysed by S-(hydroxymethyl)glutathione dehydrogenase / alcohol dehydrogenase: Cwoe_3280; alcohol dehydrogenase, propanol-preferring: Cwoe_5373.
  5-Phosphoribosylamine <=> 5-Phospho-alpha-D-ribose 1-diphosphate. 5-Phosphoribosylamine + Diphosphate + L-Glutamate <=> L-Glutamine + 5-Phospho-alpha-D-ribose 1-diphosphate + H2O (R01072, EC 2.4.2.14). Catalysed by amidophosphoribosyltransferase: Cwoe_0824.
  L-Leucine <=> 4-Methyl-2-oxopentanoate. L-Leucine + H2O + NAD+ <=> 4-Methyl-2-oxopentanoate + Ammonia + NADH + H+ (R01088, EC 1.4.1.9). Catalysed by leucine dehydrogenase: Cwoe_1545, Cwoe_2247, Cwoe_4384.
  L-Leucine <=> 4-Methyl-2-oxopentanoate. L-Leucine + 2-Oxoglutarate <=> 4-Methyl-2-oxopentanoate + L-Glutamate (R01090, EC 2.6.1.42). Catalysed by branched-chain amino acid aminotransferase: Cwoe_0188, Cwoe_1218, Cwoe_3547, Cwoe_5918.
  Butanoyl-CoA <=> Crotonoyl-CoA. Butanoyl-CoA + FAD <=> FADH2 + Crotonoyl-CoA (R01175, EC 1.3.8.7). Catalysed by acyl-CoA dehydrogenase: Cwoe_0199, Cwoe_0410, Cwoe_0834, Cwoe_1588, Cwoe_1659, Cwoe_2160, Cwoe_4008, Cwoe_4400, Cwoe_4575, Cwoe_5073.
  alpha-D-Glucose <=> beta-D-Glucose (R01602, EC 5.1.3.3). Catalysed by aldose 1-epimerase: Cwoe_1267, Cwoe_1483, Cwoe_5648.
  beta-D-Glucose <=> beta-D-Glucose 6-phosphate. ATP + beta-D-Glucose <=> ADP + beta-D-Glucose 6-phosphate (R01600, EC 2.7.1.2). Catalysed by glucokinase: Cwoe_3307, Cwoe_5264, Cwoe_5641.
  Apo-[acyl-carrier protein] <=> Acyl-carrier protein. CoA + Apo-[acyl-carrier protein] <=> Adenosine 3',5'-bisphosphate + Acyl-carrier protein (R01625, EC 2.7.8.7). Catalysed by holo-[acyl-carrier protein] synthase: Cwoe_1885.
  alpha-D-Glucose <=> alpha-D-Glucose 6-phosphate. ATP + alpha-D-Glucose <=> ADP + alpha-D-Glucose 6-phosphate (R01786, EC 2.7.1.2). Catalysed by glucokinase: Cwoe_3307, Cwoe_5264, Cwoe_5641.
  (S)-3-Hydroxybutanoyl-CoA <=> Acetoacetyl-CoA. (S)-3-Hydroxybutanoyl-CoA + NAD+ <=> Acetoacetyl-CoA + NADH + H+ (R01975, EC 1.1.1.35). Catalysed by 3-hydroxyacyl-CoA dehydrogenase / enoyl-CoA hydratase / 3-hydroxybutyryl-CoA epimerase: Cwoe_1505.
  N-Acetylornithine <=> N-Acetyl-L-glutamate 5-semialdehyde. N-Acetylornithine + 2-Oxoglutarate <=> N-Acetyl-L-glutamate 5-semialdehyde + L-Glutamate (R02283, EC 2.6.1.11). Catalysed by acetylornithine/N-succinyldiaminopimelate aminotransferase: Cwoe_3612.
  Bilirubin beta-diglucuronide <=> D-Urobilinogen. Bilirubin beta-diglucuronide + 2 H2O + 3 Reduced acceptor <=> D-Urobilinogen + 2 D-Glucuronate + 3 Acceptor (R04979, EC 3.2.1.31). Catalysed by beta-glucuronidase: Cwoe_5245.
  Prunasin <=> Mandelonitrile. Prunasin + H2O <=> Mandelonitrile + D-Glucose (R02558, EC 3.2.1.21). Catalysed by beta-glucosidase: Cwoe_5411; beta-glucosidase: Cwoe_4282.
  Long-chain acyl-CoA <=> Long-chain alcohol. Long-chain acyl-CoA + 2 NADPH + 2 H+ <=> Long-chain alcohol + 2 NADP+ + CoA (R10104, EC 1.2.1.84). Catalysed by alcohol-forming fatty acyl-CoA reductase: Cwoe_4550.
  Long-chain alcohol <=> Wax ester. Long-chain acyl-CoA + Long-chain alcohol <=> CoA + Wax ester (R13459, EC 2.3.1.75). Catalysed by wax synthase / diacylglycerol O-acyltransferase: Cwoe_1834, Cwoe_3296, Cwoe_3478.
  (R,R)-Butane-2,3-diol <=> (R)-Acetoin. (R,R)-Butane-2,3-diol + NAD+ <=> (R)-Acetoin + NADH + H+ (R02946, EC 1.1.1.4). Catalysed by meso-butanediol dehydrogenase / (S,S)-butanediol dehydrogenase / diacetyl reductase: Cwoe_0562, Cwoe_5068.
  Prunasin <=> Amygdalin. Prunasin + D-Glucose <=> Amygdalin + H2O (R02985, EC 3.2.1.21). Catalysed by beta-glucosidase: Cwoe_5411; beta-glucosidase: Cwoe_4282.
  (S)-3-Hydroxybutanoyl-CoA <=> Crotonoyl-CoA. (S)-3-Hydroxybutanoyl-CoA <=> Crotonoyl-CoA + H2O (R03026, EC 4.2.1.150, 4.2.1.17). Catalysed by short-chain-enoyl-CoA hydratase: Cwoe_2337; 3-hydroxyacyl-CoA dehydrogenase / enoyl-CoA hydratase / 3-hydroxybutyryl-CoA epimerase: Cwoe_1505.
  (S)-2-Methylbutanoyl-CoA <=> 2-Methylbut-2-enoyl-CoA. (S)-2-Methylbutanoyl-CoA + Acceptor <=> 2-Methylbut-2-enoyl-CoA + Reduced acceptor (R03172, EC 1.3.8.5, 1.3.8.7). Catalysed by acyl-CoA dehydrogenase: Cwoe_0199, Cwoe_0410, Cwoe_0834, Cwoe_1588, Cwoe_1659, Cwoe_2160, Cwoe_4008, Cwoe_4400, Cwoe_4575, Cwoe_5073; short-chain 2-methylacyl-CoA dehydrogenase: Cwoe_0232.
  Links (S)-2-Methylbutanoyl-CoA and CoA. (S)-2-Methylbutanoyl-CoA + Enzyme N6-(dihydrolipoyl)lysine <=> CoA + [Dihydrolipoyllysine-residue (2-methylpropanoyl)transferase] S-(2-methylbutanoyl)dihydrolipoyllysine (R03174, EC 2.3.1.168). Catalysed by 2-oxoisovalerate dehydrogenase E2 component (dihydrolipoyl transacylase): Cwoe_0745.
  (S,S)-Butane-2,3-diol <=> (S)-Acetoin. (S,S)-Butane-2,3-diol + NAD+ <=> (S)-Acetoin + NADH + H+ (R03707, EC 1.1.1.76). Catalysed by meso-butanediol dehydrogenase / (S,S)-butanediol dehydrogenase / diacetyl reductase: Cwoe_0562, Cwoe_5068.
  5-Phosphoribosylamine <=> 5'-Phosphoribosylglycinamide. ATP + 5-Phosphoribosylamine + Glycine <=> ADP + Orthophosphate + 5'-Phosphoribosylglycinamide (R04144, EC 6.3.4.13). Catalysed by phosphoribosylamine---glycine ligase: Cwoe_0807.
  5'-Phosphoribosylglycinamide <=> 5'-Phosphoribosyl-N-formylglycinamide. 10-Formyltetrahydrofolate + 5'-Phosphoribosylglycinamide <=> Tetrahydrofolate + 5'-Phosphoribosyl-N-formylglycinamide (R04325, EC 2.1.2.2). Catalysed by phosphoribosylglycinamide formyltransferase 1: Cwoe_0826.
  5'-Phosphoribosyl-N-formylglycinamide <=> 2-(Formamido)-N1-(5'-phosphoribosyl)acetamidine. ATP + 5'-Phosphoribosyl-N-formylglycinamide + L-Glutamine + H2O <=> ADP + Orthophosphate + 2-(Formamido)-N1-(5'-phosphoribosyl)acetamidine + L-Glutamate (R04463, EC 6.3.5.3). Catalysed by phosphoribosylformylglycinamidine synthase subunit PurS: Cwoe_0820; phosphoribosylformylglycinamidine synthase subunit PurQ / glutaminase: Cwoe_0821; phosphoribosylformylglycinamidine synthase subunit PurL: Cwoe_0822.
  2-(Formamido)-N1-(5'-phosphoribosyl)acetamidine <=> Aminoimidazole ribotide. ATP + 2-(Formamido)-N1-(5'-phosphoribosyl)acetamidine <=> ADP + Orthophosphate + Aminoimidazole ribotide (R04208, EC 6.3.3.1). Catalysed by phosphoribosylformylglycinamidine cyclo-ligase: Cwoe_0406.
  5-Carboxyamino-1-(5-phospho-D-ribosyl)imidazole <=> 1-(5-Phospho-D-ribosyl)-5-amino-4-imidazolecarboxylate (R07405, EC 5.4.99.18). Catalysed by 5-(carboxyamino)imidazole ribonucleotide mutase: Cwoe_0808.
  1-(5-Phospho-D-ribosyl)-5-amino-4-imidazolecarboxylate <=> 1-(5'-Phosphoribosyl)-5-amino-4-(N-succinocarboxamide)-imidazole. ATP + 1-(5-Phospho-D-ribosyl)-5-amino-4-imidazolecarboxylate + L-Aspartate <=> ADP + Orthophosphate + 1-(5'-Phosphoribosyl)-5-amino-4-(N-succinocarboxamide)-imidazole (R04591, EC 6.3.2.6). Catalysed by phosphoribosylaminoimidazole-succinocarboxamide synthase: Cwoe_0819.
  1-(5'-Phosphoribosyl)-5-amino-4-(N-succinocarboxamide)-imidazole <=> 1-(5'-Phosphoribosyl)-5-amino-4-imidazolecarboxamide. 1-(5'-Phosphoribosyl)-5-amino-4-(N-succinocarboxamide)-imidazole <=> Fumarate + 1-(5'-Phosphoribosyl)-5-amino-4-imidazolecarboxamide (R04559, EC 4.3.2.2). Catalysed by adenylosuccinate lyase: Cwoe_0818.
  1-(5'-Phosphoribosyl)-5-amino-4-imidazolecarboxamide <=> 1-(5'-Phosphoribosyl)-5-formamido-4-imidazolecarboxamide. 10-Formyltetrahydrofolate + 1-(5'-Phosphoribosyl)-5-amino-4-imidazolecarboxamide <=> Tetrahydrofolate + 1-(5'-Phosphoribosyl)-5-formamido-4-imidazolecarboxamide (R04560, EC 2.1.2.3). Catalysed by phosphoribosylaminoimidazolecarboxamide formyltransferase / IMP cyclohydrolase: Cwoe_0827.
  (2S,3S)-3-Hydroxy-2-methylbutanoyl-CoA <=> 2-Methylacetoacetyl-CoA. (2S,3S)-3-Hydroxy-2-methylbutanoyl-CoA + NAD+ <=> 2-Methylacetoacetyl-CoA + NADH + H+ (R04203, EC 1.1.1.35). Catalysed by 3-hydroxyacyl-CoA dehydrogenase / enoyl-CoA hydratase / 3-hydroxybutyryl-CoA epimerase: Cwoe_1505.
  (2S,3S)-3-Hydroxy-2-methylbutanoyl-CoA <=> 2-Methylbut-2-enoyl-CoA. (2S,3S)-3-Hydroxy-2-methylbutanoyl-CoA <=> 2-Methylbut-2-enoyl-CoA + H2O (R04204, EC 4.2.1.17). Catalysed by 3-hydroxyacyl-CoA dehydrogenase / enoyl-CoA hydratase / 3-hydroxybutyryl-CoA epimerase: Cwoe_1505.
  2-Octaprenyl-6-methoxy-1,4-benzoquinone <=> 2-Octaprenyl-3-methyl-6-methoxy-1,4-benzoquinone. 2-Octaprenyl-6-methoxy-1,4-benzoquinone + S-Adenosyl-L-methionine <=> 2-Octaprenyl-3-methyl-6-methoxy-1,4-benzoquinone + S-Adenosyl-L-homocysteine (R04990). Catalysed by demethylmenaquinone methyltransferase / 2-methoxy-6-polyprenyl-1,4-benzoquinol methylase: Cwoe_5925.
  meso-2,3-Butanediol <=> (R)-Acetoin. meso-2,3-Butanediol + NAD+ <=> (R)-Acetoin + NADH + H+ (R10505, EC 1.1.1.-). Catalysed by meso-butanediol dehydrogenase / (S,S)-butanediol dehydrogenase / diacetyl reductase: Cwoe_0562, Cwoe_5068.
  Very-long-chain acyl-CoA <=> Very-long-chain alpha-carboxyacyl-CoA. ATP + Very-long-chain acyl-CoA + HCO3- <=> ADP + Orthophosphate + Very-long-chain alpha-carboxyacyl-CoA (R13256, EC 6.4.1.-). Catalysed by acetyl-CoA/propionyl-CoA/long-chain acyl-CoA carboxylase, biotin carboxylase, biotin carboxyl carrier protein: Cwoe_5538.
  Links Very-long-chain acyl-[acyl-carrier protein] and Very-long-chain trans-2-enoyl-[acyl-carrier protein]. Very-long-chain acyl-[acyl-carrier protein] + NAD+ <=> Very-long-chain trans-2-enoyl-[acyl-carrier protein] + NADH + H+ (R13265, EC 1.3.1.118). Catalysed by meromycolic acid enoyl-[acyl-carrier protein] reductase: Cwoe_4156.
  UDP-glucose <=> Amylose. UDP-glucose + Amylose <=> UDP + Amylose (R00292, EC 2.4.1.11). Catalysed by glycogen synthase: Cwoe_1816, Cwoe_4652, Cwoe_5459.
  D-Fructose <=> D-Fructose 6-phosphate. ATP + D-Fructose <=> ADP + D-Fructose 6-phosphate (R00760, EC 2.7.1.4). Catalysed by fructokinase: Cwoe_0796.
  UDP-glucose <=> alpha,alpha'-Trehalose 6-phosphate. UDP-glucose + alpha-D-Glucose 6-phosphate <=> UDP + alpha,alpha'-Trehalose 6-phosphate (R02737, EC 2.4.1.15). Catalysed by trehalose 6-phosphate synthase: Cwoe_5909.
  alpha,alpha'-Trehalose 6-phosphate <=> alpha,alpha-Trehalose. alpha,alpha'-Trehalose 6-phosphate + H2O <=> alpha,alpha-Trehalose + Orthophosphate (R02778, EC 3.1.3.12). Catalysed by trehalose 6-phosphate phosphatase: Cwoe_5832.
  (S)-3-Methyl-2-oxopentanoic acid + Enzyme N6-(lipoyl)lysine <=> [Dihydrolipoyllysine-residue (2-methylpropanoyl)transferase] S-(2-methylbutanoyl)dihydrolipoyllysine + CO2 (R04225, EC 1.2.4.4). Catalysed by 2-oxoisovalerate dehydrogenase E1 component: Cwoe_0566.
  Enzyme N6-(dihydrolipoyl)lysine + NAD+ <=> Enzyme N6-(lipoyl)lysine + NADH + H+ (R07618, EC 1.8.1.4). Catalysed by dihydrolipoyl dehydrogenase: Cwoe_0768, Cwoe_4396.
  Long-chain acyl-[acyl-carrier protein] + NAD+ <=> Long-chain trans-2-enoyl-[acyl-carrier protein] + NADH + H+ (R13261, EC 1.3.1.118). Catalysed by meromycolic acid enoyl-[acyl-carrier protein] reductase: Cwoe_4156.

[Other genes on the map]
  Cwoe_3104: pyruvate, phosphate dikinase [K01006; EC 2.7.9.1]
  Cwoe_3691: fatty acid/phospholipid synthesis protein PlsX [K03621; EC 2.3.1.274]
  Cwoe_4218: Nitrilase/cyanide hydratase and apolipoprotein N-acyltransferase [K12251; EC 3.5.1.53]
  Cwoe_4995: peptidase C45 acyl-coenzyme A:6-aminopenicillanic acid acyl-transferase [K19200]
  Cwoe_1255: hypothetical protein [K21162]
  Cwoe_1256: FG-GAP repeat protein [K21162]

The pathway described above: Biosynthesis of secondary metabolites - Conexibacter woesei
KEGG pathway cwo01110

[Modules complete in this genome]
  Lysine biosynthesis, DAP aminotransferase pathway, aspartate => lysine (M00527)
  Valine/isoleucine biosynthesis, pyruvate => valine / 2-oxobutanoate => isoleucine (M00019)
  Cysteine biosynthesis, serine => cysteine (M00021)
  Tryptophan biosynthesis, chorismate => tryptophan (M00023)
  Histidine biosynthesis, PRPP => histidine (M00026)
  Pantothenate biosynthesis, valine/L-aspartate => pantothenate (M00119)
  Threonine biosynthesis, aspartate => homoserine => threonine (M00018)
  Leucine biosynthesis, 2-oxoisovalerate => 2-oxoisocaproate (M00432)
  dTDP-L-Rha biosynthesis, Glc-1P => dTDP-L-Rha (M00793)
